One subsystem of SRR9219900.asm1 (Gibbons-Lab/2021_microbiome_course_data), a genome-scale metabolic model of an organism or community that the file does not name: 6 reactions and 3 genes.
The model file names no subsystems; reactions are grouped by the subsystem or pathway that their identifiers have in BiGG, VMH, KEGG or MetaCyc, so a group may be only a fragment of its pathway.

reaction | equation | compartment | EC | gene rule | PMID
Arsenite transporter via proton antiport  periplasm | Arsenite [cytosol] + H+ [periplasm] -> Arsenite [periplasm] + H+ [cytosol] | several | - | k141_66_16 | -
Cadmium  Cd2  transport out via proton antiport  cytosolexternal | Cadmium [cytosol] + H+ [periplasm] -> Cadmium [extracellular space] + H+ [cytosol] | several | - | k141_186_8 | -
Cadmium  Cd2  transport out via proton antiport  periplasmexternal | Cadmium [periplasm] + H+ [periplasm] -> Cadmium [extracellular space] + H+ [cytosol] | several | - | k141_186_8 | -
Copper  Cu2  transport out via proton antiport  periplasm | Copper [cytosol] + H+ [periplasm] + Potassium [periplasm] -> Copper [periplasm] + H+ [cytosol] + Potassium [cytosol] | several | - | k141_51_3 | -
Zinc  Zn2  transport out via proton antiport  cytosolexternal | H+ [periplasm] + Zinc [cytosol] -> H+ [cytosol] + Zinc [extracellular space] | several | - | k141_186_8 | -
Zinc  Zn2  transport out via proton antiport  periplasmexternal | H+ [periplasm] + Zinc [periplasm] -> H+ [cytosol] + Zinc [extracellular space] | several | - | k141_186_8 | -

Subsystem: Heavy Metal Tolerance